Organism: Thermus thermophilus (strain ATCC 27634 / DSM 579 / HB8)
Category: Metabolite Pathway / Metabolic
Propagated by homology from SMP0631140

Description:
Phospholipids are membrane components in E. coli. The major phospholipids of E. coli are phosphatidylethanolamine, phosphatidylglycerol, and cardiolipin. All phospholipids contain sn-glycerol-3-phosphate esterified with fatty acids at the sn-1 and sn-2 positions. The reaction starts from a glycerone phosphate (dihydroxyacetone phosphate) produced in glycolysis. The glycerone phosphate is transformed into an sn-glycerol 3-phosphate (glycerol 3 phosphate) by NADPH-driven glycerol-3-phosphate dehydrogenase. sn-Glycerol 3-phosphate is transformed to a 1-acyl-sn-glycerol 3-phosphate (lysophosphatidic acid). This can be achieved by an sn-glycerol-3-phosphate acyltransferase that interacts either with a long-chain acyl-CoA or with an acyl-[acp]. The 1-acyl-sn-glycerol 3-phosphate is transformed into a 1,2-diacyl-sn-glycerol 3-phosphate (phosphatidic acid) through a 1-acylglycerol-3-phosphate O-acyltransferase. This compound is then converted into a CPD-diacylglycerol through a CTP phosphatidate cytididyltransferase. CPD-diacylglycerol can be transformed either into an L-1-phosphatidylserine or an L-1-phosphatidylglycerol-phosphate through a phosphatidylserine synthase or a phosphatidylglycerophosphate synthase, respectively. The L-1-phosphatidylserine transforms into L-1-phosphatidylethanolamine through a phosphatidylserine decarboxylase. On the other hand, L-1-phosphatidylglycerol-phosphate gets transformed into an L-1-phosphatidyl-glycerol through a phosphatidylglycerophosphatase. These 2 products combine to produce a cardiolipin and an ethanolamine. The L-1 phosphatidyl-glycerol can also interact with cardiolipin synthase resulting in a glycerol and a cardiolipin.

Pathway: Cardiolipin Biosynthesis CL(17:0/18:1(11Z)/17:0/18:1(11Z)) (SMP0676274)